A KEGG organism pathway
Organism: Xylella fastidiosa Temecula1 (Prokaryotes > Bacteria > other Gammaproteobacteria > Xylella)
The steps and any description are KEGG's general ones. This genome's genes are matched to them by orthology.

## Genes
* rpoB (PD_2001): RNA polymerase beta subunit [K03043; EC 2.7.7.6]
* rpoC (PD_2000): RNA polymerase beta' subunit [K03046; EC 2.7.7.6]
* rpoA (PD_0461): RNA polymerase, alpha subunit [K03040; EC 2.7.7.6]
* rpoZ (PD_0719): RNA polymerase omega subunit [K03060; EC 2.7.7.6]

The pathway described above: RNA polymerase - Xylella fastidiosa Temecula1
KEGG pathway xft03020
Class: Genetic Information Processing > Transcription
